Glutamate metabolism in an organism or community that the file does not name
Subsystem of iDT1294Photo (wasd-2025/PNSB), a genome-scale metabolic model of an organism or community that the file does not name. It holds 5 reactions and 12 genes.
The model file names no subsystems; reactions are grouped by the subsystem or pathway that their identifiers have in BiGG, VMH, KEGG or MetaCyc, so a group may be only a fragment of its pathway.

1. Glutamine synthetase, EC 6.3.1.2
   L-Glutamate + ATP + Ammonium => Phosphate + ADP + H+ + L-Glutamine  (unknown)
   Genes: RPE_RS12560

2. Glutamyl-tRNA(Gln) amidotransferase, EC 6.3.5.7
   H2O + L-Glutamine + ATP + L-Glutamyl-tRNA(Gln) => Phosphate + ADP + H+ + L-Glutamate + L-Glutaminyl-tRNA(Gln)  (unknown)
   Genes: RPE_RS16815 and RPE_RS16845 and RPE_RS16825

3. Glutamate dehydrogenase (NADP), EC 1.4.1.13, 1.4.1.3, 1.4.1.4
   H2O + L-Glutamate + NADP+ <=> H+ + NADPH + Ammonium + 2-Oxoglutarate  (unknown)
   Genes: (RPE_RS03415 and RPE_RS03410) or RPE_RS03840 or RPE_RS19305

4. Glutamate synthase  NADH2, EC 1.4.1.14
   NADH + H+ + L-Glutamine + 2-Oxoglutarate => 2 L-Glutamate + NAD+  (unknown)
   Genes: RPE_RS00530 or (RPE_RS03410 and RPE_RS03365) or RPE_RS03835 or RPE_RS13045

5. Glutamate synthase (NADPH), EC 1.4.1.13
   H+ + L-Glutamine + NADPH + 2-Oxoglutarate => 2 L-Glutamate + NADP+  (unknown)
   Genes: (RPE_RS03415 and RPE_RS03410) or RPE_RS03840 or RPE_RS19305

Genes: RPE_RS12560, RPE_RS16815, RPE_RS16845, RPE_RS16825, RPE_RS00530, RPE_RS03410, RPE_RS03365, RPE_RS03835, RPE_RS13045, RPE_RS03415, RPE_RS03840, RPE_RS19305